One subsystem of AGORA2 Escherichia coli 99 1781, a genome-scale metabolic model of Escherichia coli 99 1781, version 2.01: 1140 reactions (part 3 of 5).

449. Dihydroxyvoriconazole diffusion extracellular to periplasm
   Dihydroxyvoriconazole [extracellular space] ⇌ Dihydroxyvoriconazole [periplasm]

450. 2-deoxy-D-ribose diffusion extracellular to periplasm
   2-deoxy-D-ribose [extracellular space] ⇌ 2-deoxy-D-ribose [periplasm]

451. Deoxyribose transport via ABC system, periplasmatic
   ATP [cytosol] + 2-deoxy-D-ribose [periplasm] + H2O [cytosol] → ADP [cytosol] + 2-deoxy-D-ribose [cytosol] + H+ [cytosol] + phosphate [cytosol]

452. Deoxyuridine diffusion extracellular to periplasm
   Deoxyuridine [extracellular space] ⇌ Deoxyuridine [periplasm]

453. deoxyuridine transport in via proton symport, periplasmatic
   Deoxyuridine [periplasm] + H+ [periplasm] → Deoxyuridine [cytosol] + H+ [cytosol]

454. Dextrorphan O-Glucuronide diffusion extracellular to periplasm
   Dextrorphan O-Glucuronide [extracellular space] ⇌ Dextrorphan O-Glucuronide [periplasm]

455. Glucuronate transport in via proton symport Dextrorphan O-Glucuronide, periplasmatic
   Dextrorphan O-Glucuronide [periplasm] + H+ [periplasm] → Dextrorphan O-Glucuronide [cytosol] + H+ [cytosol]

456. beta-glucuronidase reaction product export Dextrorphan, periplasmatic
   Dextrorphan [cytosol] → Dextrorphan [periplasm]

457. Dextrorphan diffusion extracellular to periplasm
   Dextrorphan [extracellular space] ⇌ Dextrorphan [periplasm]

458. Efavirenz Glucuronide diffusion extracellular to periplasm
   Efavirenz Glucuronide [extracellular space] ⇌ Efavirenz Glucuronide [periplasm]

459. Glucuronate transport in via proton symport Efavirenz Glucuronide, periplasmatic
   Efavirenz Glucuronide [periplasm] + H+ [periplasm] → Efavirenz Glucuronide [cytosol] + H+ [cytosol]

460. beta-glucuronidase reaction product export Efavirenz, periplasmatic
   Efavirenz [cytosol] → Efavirenz [periplasm]

461. Efavirenz diffusion extracellular to periplasm
   Efavirenz [extracellular space] ⇌ Efavirenz [periplasm]

462. Eltrombopag Glucuronide (M2) diffusion extracellular to periplasm
   Eltrombopag Glucuronide (M2) [extracellular space] ⇌ Eltrombopag Glucuronide (M2) [periplasm]

463. Glucuronate transport in via proton symport Eltrombopag Glucuronide (M2), periplasmatic
   Eltrombopag Glucuronide (M2) [periplasm] + H+ [periplasm] → Eltrombopag Glucuronide (M2) [cytosol] + H+ [cytosol]

464. Eltrombopag M3 (Glucuronide Conjugate) diffusion extracellular to periplasm
   Eltrombopag M3 (Glucuronide Conjugate) [extracellular space] ⇌ Eltrombopag M3 (Glucuronide Conjugate) [periplasm]

465. Glucuronate transport in via proton symport Eltrombopag M3 (Glucuronide Conjugate), periplasmatic
   Eltrombopag M3 (Glucuronide Conjugate) [periplasm] + H+ [periplasm] → Eltrombopag M3 (Glucuronide Conjugate) [cytosol] + H+ [cytosol]

466. Eltrombopag M4 (Glucuronide Conjugate) diffusion extracellular to periplasm
   Eltrombopag M4 (Glucuronide Conjugate) [extracellular space] ⇌ Eltrombopag M4 (Glucuronide Conjugate) [periplasm]

467. Glucuronate transport in via proton symport Eltrombopag M4 (Glucuronide Conjugate), periplasmatic
   Eltrombopag M4 (Glucuronide Conjugate) [periplasm] + H+ [periplasm] → Eltrombopag M4 (Glucuronide Conjugate) [cytosol] + H+ [cytosol]

468. beta-glucuronidase reaction product export Eltrombopag, periplasmatic
   Eltrombopag [cytosol] → Eltrombopag [periplasm]

469. Eltrombopag diffusion extracellular to periplasm
   Eltrombopag [extracellular space] ⇌ Eltrombopag [periplasm]

470. 17beta-estradiol 3-glucosiduronic acid diffusion extracellular to periplasm
   17beta-estradiol 3-glucosiduronic acid [extracellular space] ⇌ 17beta-estradiol 3-glucosiduronic acid [periplasm]

471. Glucuronate transport in via proton symport estradiol-17-glucuronide, periplasmatic
   17beta-estradiol 3-glucosiduronic acid [periplasm] + H+ [periplasm] → 17beta-estradiol 3-glucosiduronic acid [cytosol] + H+ [cytosol]

472. beta-glucuronidase reaction product export estradiol, periplasmatic
   Estradiol c [cytosol] → Estradiol c [periplasm]

473. estradiol diffusion extracellular to periplasm
   Estradiol c [extracellular space] ⇌ Estradiol c [periplasm]

474. 16-Glucuronide-estriol diffusion extracellular to periplasm
   16-Glucuronide-estriol [extracellular space] ⇌ 16-Glucuronide-estriol [periplasm]

475. Glucuronate transport in via proton symport estriol-16-glucuronide, periplasmatic
   16-Glucuronide-estriol [periplasm] + H+ [periplasm] → 16-Glucuronide-estriol [cytosol] + H+ [cytosol]

476. beta-glucuronidase reaction product export estriol, periplasmatic
   Estriol c [cytosol] → Estriol c [periplasm]

477. estriol diffusion extracellular to periplasm
   Estriol c [extracellular space] ⇌ Estriol c [periplasm]

478. estrone 3-glucosiduronic acid diffusion extracellular to periplasm
   estrone 3-glucosiduronic acid [extracellular space] ⇌ estrone 3-glucosiduronic acid [periplasm]

479. Glucuronate transport in via proton symport Estrone-3-glucuronide, periplasmatic
   estrone 3-glucosiduronic acid [periplasm] + H+ [periplasm] → estrone 3-glucosiduronic acid [cytosol] + H+ [cytosol]

480. estrone diffusion extracellular to periplasm
   Estrone cytosol [extracellular space] ⇌ Estrone cytosol [periplasm]

481. beta-glucuronidase reaction product export estrone, periplasmatic
   Estrone cytosol [cytosol] → Estrone cytosol [periplasm]

482. etha[c] diffusion extracellular to periplasm
   Ethanolamine [extracellular space] ⇌ Ethanolamine [periplasm]

483. Ethanolamine transport in via proton symport, periplasmatic
   Ethanolamine [periplasm] + H+ [periplasm] → Ethanolamine [cytosol] + H+ [cytosol]

484. ethanesulfonate diffusion extracellular to periplasm
   ethanesulfonate [extracellular space] ⇌ ethanesulfonate [periplasm]

485. ethanesulfonate transport via ABC system, periplasmatic
   ATP [cytosol] + ethanesulfonate [periplasm] + H2O [cytosol] → ADP [cytosol] + ethanesulfonate [cytosol] + H+ [cytosol] + phosphate [cytosol]

486. ethanol diffusion extracellular to periplasm
   Ethanol [extracellular space] ⇌ Ethanol [periplasm]

487. ethanol reversible transport via proton symport, periplasmatic
   Ethanol [periplasm] + H+ [periplasm] ⇌ Ethanol [cytosol] + H+ [cytosol]

488. Ezetimibe Glucuronide diffusion extracellular to periplasm
   Ezetimibe Glucuronide [extracellular space] ⇌ Ezetimibe Glucuronide [periplasm]

489. Glucuronate transport in via proton symport Ezetimibe Glucuronide, periplasmatic
   Ezetimibe Glucuronide [periplasm] + H+ [periplasm] → Ezetimibe Glucuronide [cytosol] + H+ [cytosol]

490. beta-glucuronidase reaction product export Ezetimibe, periplasmatic
   Ezetimibe [cytosol] → Ezetimibe [periplasm]

491. Ezetimibe diffusion extracellular to periplasm
   Ezetimibe [extracellular space] ⇌ Ezetimibe [periplasm]

492. formaldehyde diffusion extracellular to periplasm
   formaldehyde [extracellular space] ⇌ formaldehyde [periplasm]

493. Free Diffusion, periplasmatic
   formaldehyde [periplasm] ⇌ formaldehyde [cytosol]

494. 5-Fluorocytosine diffusion extracellular to periplasm
   5-Fluorocytosine [extracellular space] ⇌ 5-Fluorocytosine [periplasm]

495. 5-fluorocytosine transport via Faciliated Diffusion, periplasmatic
   5-Fluorocytosine [periplasm] ⇌ 5-Fluorocytosine [cytosol]

496. Fe2+ diffusion extracellular to periplasm
   Fe2+ [extracellular space] ⇌ Fe2+ [periplasm]

497. iron (II) transport via ABC system, periplasmatic
   ATP [cytosol] + Fe2+ [periplasm] + H2O [cytosol] → ADP [cytosol] + Fe2+ [cytosol] + H+ [cytosol] + phosphate [cytosol]

498. Fe3+ diffusion extracellular to periplasm
   Fe3+ [extracellular space] ⇌ Fe3+ [periplasm]

499. iron (III) transport via ABC system, periplasmatic, EC 3.6.3.30
   ATP [cytosol] + Fe3+ [periplasm] + H2O [cytosol] → ADP [cytosol] + Fe3+ [cytosol] + H+ [cytosol] + phosphate [cytosol]

500. iron III transport, periplasmatic
   Fe3+ [periplasm] → Fe3+ [cytosol]

501. Ferrichrome diffusion extracellular to periplasm
   Ferrichrome [extracellular space] ⇌ Ferrichrome [periplasm]

502. Ferrichrome transport via ABC module, periplasmatic, EC 3.6.3.34
   ATP [cytosol] + Ferrichrome [periplasm] + H2O [cytosol] → ADP [cytosol] + Ferrichrome [cytosol] + H+ [cytosol] + phosphate [cytosol]

503. Folate secretion, periplasmatic
   Folate [cytosol] → Folate [periplasm]

504. Folate diffusion extracellular to periplasm
   Folate [extracellular space] ⇌ Folate [periplasm]

505. Formate diffusion extracellular to periplasm
   Formate [extracellular space] ⇌ Formate [periplasm]

506. formate transport in via proton symport, periplasmatic
   Formate [periplasm] + H+ [periplasm] ⇌ Formate [cytosol] + H+ [cytosol]

507. D-Fructuronate diffusion extracellular to periplasm
   D-Fructuronate [extracellular space] ⇌ D-Fructuronate [periplasm]

508. D-fructuronate transport via proton symport, reversible, periplasmatic
   D-Fructuronate [periplasm] + H+ [periplasm] ⇌ D-Fructuronate [cytosol] + H+ [cytosol]

509. D-Fructose diffusion extracellular to periplasm
   D-Fructose [extracellular space] ⇌ D-Fructose [periplasm]

510. D-fructose transport via PEP:Pyr PTS, periplasmatic
   D-Fructose [periplasm] + Phosphoenolpyruvate [cytosol] → D-Fructose 1-phosphate [cytosol] + Pyruvate [cytosol]

511. L-Fucose 1-phosphate diffusion extracellular to periplasm
   L-Fucose 1-phosphate [extracellular space] ⇌ L-Fucose 1-phosphate [periplasm]

512. Fucose 1-phosphate transport via phosphate antiport, periplasmatic
   L-Fucose 1-phosphate [periplasm] + 2 phosphate [cytosol] ⇌ L-Fucose 1-phosphate [cytosol] + 2 phosphate [periplasm]

513. Fumarate diffusion extracellular to periplasm
   Fumarate [extracellular space] ⇌ Fumarate [periplasm]

514. Fumarate transport via proton symport (2 H), periplasmatic
   Fumarate [periplasm] + 2 H+ [periplasm] → Fumarate [cytosol] + 2 H+ [cytosol]

515. Fumarate transport via diffusion, periplasmatic
   Fumarate [cytosol] ⇌ Fumarate [periplasm]

516. fumarate irreversible transport via symport, periplasmatic
   Fumarate [periplasm] + H+ [periplasm] → Fumarate [cytosol] + H+ [cytosol]

517. fluvstatin-glucuronide diffusion extracellular to periplasm
   fluvstatin-glucuronide [extracellular space] ⇌ fluvstatin-glucuronide [periplasm]

518. Glucuronate transport in via proton symport fluvstatin-glucuronide, periplasmatic
   fluvstatin-glucuronide [periplasm] + H+ [periplasm] → fluvstatin-glucuronide [cytosol] + H+ [cytosol]

519. des-isopropyl-dihydro-fluvastatin-tetranor-glucuronide diffusion extracellular to periplasm
   des-isopropyl-dihydro-fluvastatin-tetranor-glucuronide [extracellular space] ⇌ des-isopropyl-dihydro-fluvastatin-tetranor-glucuronide [periplasm]

520. Glucuronate transport in via proton symport des-isopropyl-dihydro-fluvastatin-tetranor-glucuronide, periplasmatic
   des-isopropyl-dihydro-fluvastatin-tetranor-glucuronide [periplasm] + H+ [periplasm] → des-isopropyl-dihydro-fluvastatin-tetranor-glucuronide [cytosol] + H+ [cytosol]

521. beta-glucuronidase reaction product export des-isopropyl-dihydro-fluvastatin-tetranor, periplasmatic
   des-isopropyl-dihydro-fluvastatin-tetranor [cytosol] → des-isopropyl-dihydro-fluvastatin-tetranor [periplasm]

522. des-isopropyl-dihydro-fluvastatin-tetranor diffusion extracellular to periplasm
   des-isopropyl-dihydro-fluvastatin-tetranor [extracellular space] ⇌ des-isopropyl-dihydro-fluvastatin-tetranor [periplasm]

523. beta-glucuronidase reaction product export fluvastatin, periplasmatic
   fluvastatin [cytosol] → fluvastatin [periplasm]

524. fluvastatin diffusion extracellular to periplasm
   fluvastatin [extracellular space] ⇌ fluvastatin [periplasm]

525. D-Glucose 6-phosphate diffusion extracellular to periplasm
   D-Glucose 6-phosphate [extracellular space] ⇌ D-Glucose 6-phosphate [periplasm]

526. Glucose-6-phosphate transport via phosphate antiport, periplasmatic
   D-Glucose 6-phosphate [periplasm] + 2 phosphate [cytosol] → D-Glucose 6-phosphate [cytosol] + 2 phosphate [periplasm]

527. D-Galactonate diffusion extracellular to periplasm
   D-Galactonate [extracellular space] ⇌ D-Galactonate [periplasm]

528. D-galactonate transport via proton symport, reversible, periplasmatic
   D-Galactonate [periplasm] + H+ [periplasm] ⇌ D-Galactonate [cytosol] + H+ [cytosol]

529. D-Galactarate diffusion extracellular to periplasm
   D-Galactarate [extracellular space] ⇌ D-Galactarate [periplasm]

530. galactarate transport in via proton symport, periplasmatic
   D-Galactarate [periplasm] + H+ [periplasm] ⇌ D-Galactarate [cytosol] + H+ [cytosol]

531. galactitol diffusion extracellular to periplasm
   galactitol [extracellular space] ⇌ galactitol [periplasm]

532. Galactitol transport via PEP:Pyr PTS, periplasmatic
   galactitol [periplasm] + Phosphoenolpyruvate [cytosol] → Galactitol 1-phosphate [cytosol] + Pyruvate [cytosol]

533. galacturonate transport in via proton symport, periplasmatic
   D-Galacturonate [cytosol] + H+ [cytosol] ⇌ D-Galacturonate [periplasm] + H+ [periplasm]

534. D-Galacturonate diffusion extracellular to periplasm
   D-Galacturonate [extracellular space] ⇌ D-Galacturonate [periplasm]

535. D-Galactose diffusion extracellular to periplasm
   D-Galactose [extracellular space] ⇌ D-Galactose [periplasm]

536. D-galactose transport via ABC system, periplasmatic, EC 3.6.3.17
   ATP [cytosol] + D-Galactose [periplasm] + H2O [cytosol] → ADP [cytosol] + D-Galactose [cytosol] + H+ [cytosol] + phosphate [cytosol]

537. Galactose Transport (Uniport), periplasmatic
   D-Galactose [periplasm] ⇌ D-Galactose [cytosol]

538. D-Galactose Transport via Proton Symport, periplasmatic
   D-Galactose [periplasm] + 2 H+ [periplasm] → D-Galactose [cytosol] + 2 H+ [cytosol]

539. D-Glucosamine diffusion extracellular to periplasm
   D-Glucosamine [extracellular space] ⇌ D-Glucosamine [periplasm]

540. D-glucosamine transport via PEP:Pyr PTS, periplasmatic
   D-Glucosamine [periplasm] + Phosphoenolpyruvate [cytosol] → D-Glucosamine 6-phosphate [cytosol] + Pyruvate [cytosol]

541. gamma-butyrobetaine transport, periplasmatic
   gamma-butyrobetaine [cytosol] → gamma-butyrobetaine [periplasm]

542. Glycocholate diffusion extracellular to periplasm
   glycocholate [extracellular space] ⇌ glycocholate [periplasm]

543. glucuronide-conjugate of 3-methoxy-acetaminophen diffusion extracellular to periplasm
   glucuronide-conjugate of 3-methoxy-acetaminophen [extracellular space] ⇌ glucuronide-conjugate of 3-methoxy-acetaminophen [periplasm]

544. Glucuronate transport in via proton symport glucuronide-conjugate of 3-methoxy-acetaminophen, periplasmatic
   glucuronide-conjugate of 3-methoxy-acetaminophen [periplasm] + H+ [periplasm] → glucuronide-conjugate of 3-methoxy-acetaminophen [cytosol] + H+ [cytosol]

545. D-gluconate diffusion extracellular to periplasm
   D-gluconate [extracellular space] ⇌ D-gluconate [periplasm]

546. D-gluconate transport via proton symport, reversible, periplasmatic
   D-gluconate [periplasm] + H+ [periplasm] ⇌ D-gluconate [cytosol] + H+ [cytosol]

547. D-glucarate(2-) diffusion extracellular to periplasm
   D-glucarate(2-) [extracellular space] ⇌ D-glucarate(2-) [periplasm]

548. glucarate transport in via proton symport, periplasmatic
   D-glucarate(2-) [periplasm] + H+ [periplasm] ⇌ D-glucarate(2-) [cytosol] + H+ [cytosol]

549. D-glucuronate diffusion extracellular to periplasm
   D-glucuronate [extracellular space] ⇌ D-glucuronate [periplasm]

550. glucuronate transport in via proton symport, periplasmatic
   D-glucuronate [periplasm] + H+ [periplasm] ⇌ D-glucuronate [cytosol] + H+ [cytosol]

551. D-glucose diffusion extracellular to periplasm
   D-glucose [extracellular space] ⇌ D-glucose [periplasm]

552. D-glucose transport via ABC system, periplasmatic, EC 3.6.3.17
   ATP [cytosol] + D-glucose [periplasm] + H2O [cytosol] → ADP [cytosol] + D-glucose [cytosol] + H+ [cytosol] + phosphate [cytosol]

553. D-glucose transport via PEP:Pyr PTS, periplasmatic
   D-glucose [periplasm] + Phosphoenolpyruvate [cytosol] → D-Glucose 6-phosphate [cytosol] + Pyruvate [cytosol]

554. L-glutamine diffusion extracellular to periplasm
   L-glutamine [extracellular space] ⇌ L-glutamine [periplasm]

555. L-glutamine transport via ABC system, periplasmatic, EC 3.6.3.21
   ATP [cytosol] + L-glutamine [periplasm] + H2O [cytosol] → ADP [cytosol] + L-glutamine [cytosol] + H+ [cytosol] + phosphate [cytosol]

556. L-glutamine reversible transport via proton symport, periplasmatic
   L-glutamine [periplasm] + H+ [periplasm] ⇌ L-glutamine [cytosol] + H+ [cytosol]

557. Galantamine Glucuronide diffusion extracellular to periplasm
   Galantamine Glucuronide [extracellular space] ⇌ Galantamine Glucuronide [periplasm]

558. Glucuronate transport in via proton symport Galantamine Glucuronide, periplasmatic
   Galantamine Glucuronide [periplasm] + H+ [periplasm] → Galantamine Glucuronide [cytosol] + H+ [cytosol]

559. beta-glucuronidase reaction product export Galantamine, periplasmatic
   Galantamine [cytosol] → Galantamine [periplasm]

560. Galantamine diffusion extracellular to periplasm
   Galantamine [extracellular space] ⇌ Galantamine [periplasm]

561. L-glutamate diffusion extracellular to periplasm
   L-glutamate [extracellular space] ⇌ L-glutamate [periplasm]

562. L-glutamate transport via ABC system, periplasmatic, EC 3.6.3.21
   ATP [cytosol] + L-glutamate [periplasm] + H2O [cytosol] → ADP [cytosol] + L-glutamate [cytosol] + H+ [cytosol] + phosphate [cytosol]

563. L-glutamate transport in via proton symport, periplasmatic
   L-glutamate [periplasm] + H+ [periplasm] → L-glutamate [cytosol] + H+ [cytosol]

564. Major Facilitator (Mfs) Tcdb:2.A.18.6.3, periplasmatic
   L-glutamate [periplasm] + Sodium [periplasm] → L-glutamate [cytosol] + Sodium [cytosol]

565. Glycyl-L-asparagine diffusion extracellular to periplasm
   Glycyl-L-asparagine [extracellular space] ⇌ Glycyl-L-asparagine [periplasm]

566. Glycyl-L-asparagine transport via ABC system, periplasmatic
   ATP [cytosol] + Glycyl-L-asparagine [periplasm] + H2O [cytosol] → ADP [cytosol] + Glycyl-L-asparagine [cytosol] + H+ [cytosol] + phosphate [cytosol]

567. Glycyl-L-aspartate diffusion extracellular to periplasm
   Glycyl-L-aspartate [extracellular space] ⇌ Glycyl-L-aspartate [periplasm]

568. Glycyl-L-aspartate transport via ABC system, periplasmatic
   ATP [cytosol] + Glycyl-L-aspartate [periplasm] + H2O [cytosol] → ADP [cytosol] + Glycyl-L-aspartate [cytosol] + H+ [cytosol] + phosphate [cytosol]

569. glycine betaine diffusion extracellular to periplasm
   glycine betaine [extracellular space] ⇌ glycine betaine [periplasm]

570. Glycine betaine transport via ABC system, periplasmatic
   ATP [cytosol] + glycine betaine [periplasm] + H2O [cytosol] → ADP [cytosol] + glycine betaine [cytosol] + H+ [cytosol] + phosphate [cytosol]

571. Glycine betaine transport via proton symport, reversible, periplasmatic
   glycine betaine [periplasm] + H+ [periplasm] ⇌ glycine betaine [cytosol] + H+ [cytosol]

572. Glycerol 3-phosphate diffusion extracellular to periplasm
   Glycerol 3-phosphate [extracellular space] ⇌ Glycerol 3-phosphate [periplasm]

573. sn-Glycerol 3-phosphate transport via ABC system, periplasmatic, EC 3.6.3.20
   ATP [cytosol] + Glycerol 3-phosphate [periplasm] + H2O [cytosol] → ADP [cytosol] + Glycerol 3-phosphate [cytosol] + H+ [cytosol] + phosphate [cytosol]

574. glycerol-3-phosphate transport in via proton symport irreversible, periplasmatic
   Glycerol 3-phosphate [periplasm] + H+ [periplasm] → Glycerol 3-phosphate [cytosol] + H+ [cytosol]

575. Gly-Cys diffusion extracellular to periplasm
   Gly-Cys [extracellular space] ⇌ Gly-Cys [periplasm]

576. Gly-Cys ABC transporter, periplasmatic
   ATP [cytosol] + Gly-Cys [periplasm] + H2O [cytosol] → ADP [cytosol] + Gly-Cys [cytosol] + H+ [cytosol] + phosphate [cytosol]

577. Glycerol diffusion extracellular to periplasm
   Glycerol [extracellular space] ⇌ Glycerol [periplasm]

578. Glycerol Transport via Channel, periplasmatic
   Glycerol [cytosol] ⇌ Glycerol [periplasm]

579. Glycyl-L-glutamine diffusion extracellular to periplasm
   Glycyl-L-glutamine [extracellular space] ⇌ Glycyl-L-glutamine [periplasm]

580. Glycyl-L-glutamine transport via ABC system, periplasmatic
   ATP [cytosol] + Glycyl-L-glutamine [periplasm] + H2O [cytosol] → ADP [cytosol] + Glycyl-L-glutamine [cytosol] + H+ [cytosol] + phosphate [cytosol]

581. Glycyl-L-glutamate diffusion extracellular to periplasm
   Glycyl-L-glutamate [extracellular space] ⇌ Glycyl-L-glutamate [periplasm]

582. Glycyl-L-glutamate transport via ABC system, periplasmatic
   ATP [cytosol] + Glycyl-L-glutamate [periplasm] + H2O [cytosol] → ADP [cytosol] + Glycyl-L-glutamate [cytosol] + H+ [cytosol] + phosphate [cytosol]

583. Glycylleucine diffusion extracellular to periplasm
   Glycylleucine [extracellular space] ⇌ Glycylleucine [periplasm]

584. Transport of Glycylleucine by the Apical Pept1 Amino Acid Transporters, periplasmatic
   Glycylleucine [periplasm] + H+ [periplasm] → Glycylleucine [cytosol] + H+ [cytosol]

585. Glycyl-L-methionine diffusion extracellular to periplasm
   Glycyl-L-methionine [extracellular space] ⇌ Glycyl-L-methionine [periplasm]

586. Glycyl-L-methionine transport via ABC system, periplasmatic
   ATP [cytosol] + Glycyl-L-methionine [periplasm] + H2O [cytosol] → ADP [cytosol] + Glycyl-L-methionine [cytosol] + H+ [cytosol] + phosphate [cytosol]

587. Glycylphenylalanine diffusion extracellular to periplasm
   Glycylphenylalanine [extracellular space] ⇌ Glycylphenylalanine [periplasm]

588. Glycyl-L-phenylalanine transport via ABC system, periplasmatic
   ATP [cytosol] + Glycylphenylalanine [periplasm] + H2O [cytosol] → ADP [cytosol] + Glycylphenylalanine [cytosol] + H+ [cytosol] + phosphate [cytosol]

589. Glycylproline diffusion extracellular to periplasm
   Glycylproline [extracellular space] ⇌ Glycylproline [periplasm]

590. Glycyl-L-proline transport via ABC system, periplasmatic
   ATP [cytosol] + Glycylproline [periplasm] + H2O [cytosol] → ADP [cytosol] + Glycylproline [cytosol] + H+ [cytosol] + phosphate [cytosol]

591. Glycyl-L-tyrosine diffusion extracellular to periplasm
   Glycyl-L-tyrosine [extracellular space] ⇌ Glycyl-L-tyrosine [periplasm]

592. Glycyl-L-tyrosine transport via ABC system, periplasmatic
   ATP [cytosol] + Glycyl-L-tyrosine [periplasm] + H2O [cytosol] → ADP [cytosol] + Glycyl-L-tyrosine [cytosol] + H+ [cytosol] + phosphate [cytosol]

593. Glycine diffusion extracellular to periplasm
   Glycine [extracellular space] ⇌ Glycine [periplasm]

594. Glycine Reversible Transport via Proton Symport, periplasmatic
   Glycine [periplasm] + H+ [periplasm] ⇌ Glycine [cytosol] + H+ [cytosol]

595. Gemfibrozil 1-O-Beta-Glucuronide diffusion extracellular to periplasm
   Gemfibrozil 1-O-Beta-Glucuronide [extracellular space] ⇌ Gemfibrozil 1-O-Beta-Glucuronide [periplasm]

596. Glucuronate transport in via proton symport Gemfibrozil 1-O-Beta-Glucuronide, periplasmatic
   Gemfibrozil 1-O-Beta-Glucuronide [periplasm] + H+ [periplasm] → Gemfibrozil 1-O-Beta-Glucuronide [cytosol] + H+ [cytosol]

597. M3 Glucuronide diffusion extracellular to periplasm
   M3 Glucuronide [extracellular space] ⇌ M3 Glucuronide [periplasm]

598. Glucuronate transport in via proton symport M3 Glucuronide, periplasmatic
   M3 Glucuronide [periplasm] + H+ [periplasm] → M3 Glucuronide [cytosol] + H+ [cytosol]

599. beta-glucuronidase reaction product export Gemfibrozil M3 (Benzoic Acid Metabolite), periplasmatic
   Gemfibrozil M3 (Benzoic Acid Metabolite) [cytosol] → Gemfibrozil M3 (Benzoic Acid Metabolite) [periplasm]

600. Gemfibrozil M3 (Benzoic Acid Metabolite) diffusion extracellular to periplasm
   Gemfibrozil M3 (Benzoic Acid Metabolite) [extracellular space] ⇌ Gemfibrozil M3 (Benzoic Acid Metabolite) [periplasm]

601. M2 Glucuronide diffusion extracellular to periplasm
   M2 Glucuronide [extracellular space] ⇌ M2 Glucuronide [periplasm]

602. Glucuronate transport in via proton symport M2 Glucuronide, periplasmatic
   M2 Glucuronide [periplasm] + H+ [periplasm] → M2 Glucuronide [cytosol] + H+ [cytosol]

603. beta-glucuronidase reaction product export Gemfibrozil M2 (Benzyl Alcohol Metabolite), periplasmatic
   Gemfibrozil M2 (Benzyl Alcohol Metabolite) [cytosol] → Gemfibrozil M2 (Benzyl Alcohol Metabolite) [periplasm]

604. Gemfibrozil M2 (Benzyl Alcohol Metabolite) diffusion extracellular to periplasm
   Gemfibrozil M2 (Benzyl Alcohol Metabolite) [extracellular space] ⇌ Gemfibrozil M2 (Benzyl Alcohol Metabolite) [periplasm]

605. M1 Glucuronide diffusion extracellular to periplasm
   M1 Glucuronide [extracellular space] ⇌ M1 Glucuronide [periplasm]

606. Glucuronate transport in via proton symport M1 Glucuronide, periplasmatic
   M1 Glucuronide [periplasm] + H+ [periplasm] → M1 Glucuronide [cytosol] + H+ [cytosol]

607. beta-glucuronidase reaction product export Gemfibrozil M1 (4-Ring Hydroxylated Metabolite), periplasmatic
   Gemfibrozil M1 (4-Ring Hydroxylated Metabolite) [cytosol] → Gemfibrozil M1 (4-Ring Hydroxylated Metabolite) [periplasm]

608. Gemfibrozil M1 (4-Ring Hydroxylated Metabolite) diffusion extracellular to periplasm
   Gemfibrozil M1 (4-Ring Hydroxylated Metabolite) [extracellular space] ⇌ Gemfibrozil M1 (4-Ring Hydroxylated Metabolite) [periplasm]

609. beta-glucuronidase reaction product export Gemfibrozil, periplasmatic
   Gemfibrozil [cytosol] → Gemfibrozil [periplasm]

610. Gemfibrozil diffusion extracellular to periplasm
   Gemfibrozil [extracellular space] ⇌ Gemfibrozil [periplasm]

611. Guanosine diffusion extracellular to periplasm
   Guanosine [extracellular space] ⇌ Guanosine [periplasm]

612. Guanosine Transport in via Proton Symport Reversible, periplasmatic
   Guanosine [periplasm] + H+ [periplasm] ⇌ Guanosine [cytosol] + H+ [cytosol]

613. glucuronide-thiomethyl-acetaminophen conjugate diffusion extracellular to periplasm
   glucuronide-thiomethyl-acetaminophen conjugate [extracellular space] ⇌ glucuronide-thiomethyl-acetaminophen conjugate [periplasm]

614. Glucuronate transport in via proton symport glucuronide-thiomethyl-acetaminophen conjugate, periplasmatic
   glucuronide-thiomethyl-acetaminophen conjugate [periplasm] + H+ [periplasm] → glucuronide-thiomethyl-acetaminophen conjugate [cytosol] + H+ [cytosol]

615. Water diffusion extracellular to periplasm
   H2O [extracellular space] ⇌ H2O [periplasm]

616. H2O Transport via Diffusion, periplasmatic
   H2O [periplasm] ⇌ H2O [cytosol]

617. hydrogen transport, periplasmatic
   Hydrogen [cytosol] ⇌ Hydrogen [periplasm]

618. Hydrogen diffusion extracellular to periplasm
   Hydrogen [extracellular space] ⇌ Hydrogen [periplasm]

619. Hexadecanoate (n-C16:0) diffusion extracellular to periplasm
   Hexadecanoate (n-C16:0) [extracellular space] ⇌ Hexadecanoate (n-C16:0) [periplasm]

620. Hexadecanoate transport via proton symport, periplasmatic
   H+ [periplasm] + Hexadecanoate (n-C16:0) [periplasm] → H+ [cytosol] + Hexadecanoate (n-C16:0) [cytosol]

621. hexanesulfonate diffusion extracellular to periplasm
   hexanesulfonate [extracellular space] ⇌ hexanesulfonate [periplasm]

622. hexanesulfonate transport via ABC system, periplasmatic
   ATP [cytosol] + H2O [cytosol] + hexanesulfonate [periplasm] → ADP [cytosol] + H+ [cytosol] + hexanesulfonate [cytosol] + phosphate [cytosol]

623. Mercury (Hg+2) ABC transporter, periplasmatic
   ATP [cytosol] + H2O [cytosol] + Hg2+ [cytosol] → ADP [cytosol] + H+ [cytosol] + Hg2+ [periplasm] + phosphate [cytosol]

624. Hg2+ diffusion extracellular to periplasm
   Hg2+ [extracellular space] ⇌ Hg2+ [periplasm]

625. L-histidine diffusion extracellular to periplasm
   L-histidine [extracellular space] ⇌ L-histidine [periplasm]

626. Transport of L-Histidine by Y+ Transporter, periplasmatic
   L-histidine [cytosol] ⇌ L-histidine [periplasm]

627. L-histidine transport via ABC system, periplasmatic, EC 3.6.3.21
   ATP [cytosol] + H2O [cytosol] + L-histidine [periplasm] → ADP [cytosol] + H+ [cytosol] + L-histidine [cytosol] + phosphate [cytosol]

628. L histidine transport in via proton symport, periplasmatic
   H+ [periplasm] + L-histidine [periplasm] → H+ [cytosol] + L-histidine [cytosol]

629. Hesperetin 3,7-Diglucuronide diffusion extracellular to periplasm
   Hesperetin 3,7-Diglucuronide [extracellular space] ⇌ Hesperetin 3,7-Diglucuronide [periplasm]

630. Glucuronate transport in via proton symport Hesperetin 3 7-Diglucuronide, periplasmatic
   H+ [periplasm] + Hesperetin 3,7-Diglucuronide [periplasm] → H+ [cytosol] + Hesperetin 3,7-Diglucuronide [cytosol]

631. Hesperetin 3-O-Glucuronide 7-Sulfate diffusion extracellular to periplasm
   Hesperetin 3-O-Glucuronide 7-Sulfate [extracellular space] ⇌ Hesperetin 3-O-Glucuronide 7-Sulfate [periplasm]

632. Glucuronate transport in via proton symport Hesperetin 3-O-Glucuronide 7-Sulfate, periplasmatic
   H+ [periplasm] + Hesperetin 3-O-Glucuronide 7-Sulfate [periplasm] → H+ [cytosol] + Hesperetin 3-O-Glucuronide 7-Sulfate [cytosol]

633. Hesperetin 3-O-Glucuronide (Aglycone Of Hesperidin) diffusion extracellular to periplasm
   Hesperetin 3-O-Glucuronide (Aglycone Of Hesperidin) [extracellular space] ⇌ Hesperetin 3-O-Glucuronide (Aglycone Of Hesperidin) [periplasm]

634. Glucuronate transport in via proton symport Hesperetin 3-O-Glucuronide (Aglycone Of Hesperidin), periplasmatic
   H+ [periplasm] + Hesperetin 3-O-Glucuronide (Aglycone Of Hesperidin) [periplasm] → H+ [cytosol] + Hesperetin 3-O-Glucuronide (Aglycone Of Hesperidin) [cytosol]

635. beta-glucuronidase reaction product export Hesperetin 3-O-Glucuronide (Aglycone Of Hesperidin), periplasmatic
   Hesperetin 3-O-Glucuronide (Aglycone Of Hesperidin) [cytosol] → Hesperetin 3-O-Glucuronide (Aglycone Of Hesperidin) [periplasm]

636. beta-glucuronidase reaction product export Hesperetin 3-O-Sulfate, periplasmatic
   Hesperetin 3-O-Sulfate [cytosol] → Hesperetin 3-O-Sulfate [periplasm]

637. Hesperetin 3-O-Sulfate diffusion extracellular to periplasm
   Hesperetin 3-O-Sulfate [extracellular space] ⇌ Hesperetin 3-O-Sulfate [periplasm]

638. Hesperetin 7-O-Glucuronide 3-Sulfate diffusion extracellular to periplasm
   Hesperetin 7-O-Glucuronide 3-Sulfate [extracellular space] ⇌ Hesperetin 7-O-Glucuronide 3-Sulfate [periplasm]

639. Glucuronate transport in via proton symport Hesperetin 7-O-Glucuronide 3-Sulfate, periplasmatic
   H+ [periplasm] + Hesperetin 7-O-Glucuronide 3-Sulfate [periplasm] → H+ [cytosol] + Hesperetin 7-O-Glucuronide 3-Sulfate [cytosol]

640. Hesperetin 7-O-Glucuronide (Aglycone Of Hesperidin) diffusion extracellular to periplasm
   Hesperetin 7-O-Glucuronide (Aglycone Of Hesperidin) [extracellular space] ⇌ Hesperetin 7-O-Glucuronide (Aglycone Of Hesperidin) [periplasm]

641. Glucuronate transport in via proton symport Hesperetin 7-O-Glucuronide (Aglycone Of Hesperidin), periplasmatic
   H+ [periplasm] + Hesperetin 7-O-Glucuronide (Aglycone Of Hesperidin) [periplasm] → H+ [cytosol] + Hesperetin 7-O-Glucuronide (Aglycone Of Hesperidin) [cytosol]

642. beta-glucuronidase reaction product export Hesperetin 7-O-Glucuronide (Aglycone Of Hesperidin), periplasmatic
   Hesperetin 7-O-Glucuronide (Aglycone Of Hesperidin) [cytosol] → Hesperetin 7-O-Glucuronide (Aglycone Of Hesperidin) [periplasm]

643. beta-glucuronidase reaction product export Hesperetin 7-O-Sulfate, periplasmatic
   Hesperetin 7-O-Sulfate [cytosol] → Hesperetin 7-O-Sulfate [periplasm]

644. Hesperetin 7-O-Sulfate diffusion extracellular to periplasm
   Hesperetin 7-O-Sulfate [extracellular space] ⇌ Hesperetin 7-O-Sulfate [periplasm]

645. beta-glucuronidase reaction product export Hesperetin, periplasmatic
   Hesperetin [cytosol] → Hesperetin [periplasm]

646. Hesperetin diffusion extracellular to periplasm
   Hesperetin [extracellular space] ⇌ Hesperetin [periplasm]

647. Hypoxanthine diffusion extracellular to periplasm
   Hypoxanthine [extracellular space] ⇌ Hypoxanthine [periplasm]

648. Hypoxanthine transport irreversible, periplasmatic
   Hypoxanthine [periplasm] → Hypoxanthine [cytosol]

649. proton diffusion extracellular to periplasm
   H+ [extracellular space] ⇌ H+ [periplasm]

650. ibuprofen acyl glucuronide diffusion extracellular to periplasm
   ibuprofen acyl glucuronide [extracellular space] ⇌ ibuprofen acyl glucuronide [periplasm]

651. Glucuronate transport in via proton symport ibuprofen acyl glucuronide, periplasmatic
   H+ [periplasm] + ibuprofen acyl glucuronide [periplasm] → H+ [cytosol] + ibuprofen acyl glucuronide [cytosol]

652. beta-glucuronidase reaction product export ibuprofen-S, periplasmatic
   ibuprofen-S [cytosol] → ibuprofen-S [periplasm]

653. ibuprofen-S diffusion extracellular to periplasm
   ibuprofen-S [extracellular space] ⇌ ibuprofen-S [periplasm]

654. L-Idonate diffusion extracellular to periplasm
   L-Idonate [extracellular space] ⇌ L-Idonate [periplasm]

655. L-idonate transport via proton symport, reversible, periplasmatic, EC 3.6.3
   H+ [periplasm] + L-Idonate [periplasm] ⇌ H+ [cytosol] + L-Idonate [cytosol]

656. L-isoleucine diffusion extracellular to periplasm
   L-isoleucine [extracellular space] ⇌ L-isoleucine [periplasm]

657. L-isoleucine transport via ABC system, periplasmatic
   ATP [cytosol] + H2O [cytosol] + L-isoleucine [periplasm] → ADP [cytosol] + H+ [cytosol] + L-isoleucine [cytosol] + phosphate [cytosol]

658. L-isoleucine reversible transport via proton symport, periplasmatic
   H+ [periplasm] + L-isoleucine [periplasm] ⇌ H+ [cytosol] + L-isoleucine [cytosol]

659. Indomethacin Glucuronide diffusion extracellular to periplasm
   Indomethacin Glucuronide [extracellular space] ⇌ Indomethacin Glucuronide [periplasm]

660. Glucuronate transport in via proton symport Indomethacin Glucuronide, periplasmatic
   H+ [periplasm] + Indomethacin Glucuronide [periplasm] → H+ [cytosol] + Indomethacin Glucuronide [cytosol]

661. beta-glucuronidase reaction product export Indomethacin, periplasmatic
   Indomethacin [cytosol] → Indomethacin [periplasm]

662. Indomethacin diffusion extracellular to periplasm
   Indomethacin [extracellular space] ⇌ Indomethacin [periplasm]

663. indole-3-acetate diffusion extracellular to periplasm
   indole-3-acetate [extracellular space] ⇌ indole-3-acetate [periplasm]

664. Indole-3-acetate transport in via proton symport reversible, periplasmatic
   H+ [periplasm] + indole-3-acetate [periplasm] ⇌ H+ [cytosol] + indole-3-acetate [cytosol]

665. Indole diffusion extracellular to periplasm
   Indole [extracellular space] ⇌ Indole [periplasm]

666. Indole transport via proton symport, reversible, periplasmatic
   H+ [periplasm] + Indole [periplasm] ⇌ H+ [cytosol] + Indole [cytosol]

667. Inosine diffusion extracellular to periplasm
   Inosine [extracellular space] ⇌ Inosine [periplasm]

668. Inosine Transport in via Proton Symport, Reversible, periplasmatic
   H+ [periplasm] + Inosine [periplasm] ⇌ H+ [cytosol] + Inosine [cytosol]

669. Indanyl Glucuronide M1 diffusion extracellular to periplasm
   Indanyl Glucuronide M1 [extracellular space] ⇌ Indanyl Glucuronide M1 [periplasm]

670. Glucuronate transport in via proton symport Indanyl Glucuronide M1, periplasmatic
   H+ [periplasm] + Indanyl Glucuronide M1 [periplasm] → H+ [cytosol] + Indanyl Glucuronide M1 [cytosol]

671. beta-glucuronidase reaction product export Indinavir, periplasmatic
   Indinavir [cytosol] → Indinavir [periplasm]

672. Indinavir diffusion extracellular to periplasm
   Indinavir [extracellular space] ⇌ Indinavir [periplasm]

673. Isethionic acid diffusion extracellular to periplasm
   Isethionic acid [extracellular space] ⇌ Isethionic acid [periplasm]

674. isethionate transport via ABC system, periplasmatic
   ATP [cytosol] + H2O [cytosol] + Isethionic acid [periplasm] → ADP [cytosol] + H+ [cytosol] + Isethionic acid [cytosol] + phosphate [cytosol]

675. Isoniazid diffusion extracellular to periplasm
   Isoniazid [extracellular space] ⇌ Isoniazid [periplasm]

676. Isoniazid permease, periplasmatic
   Isoniazid [periplasm] ⇌ Isoniazid [cytosol]

677. Isosorbide 5-Mononitrate 2-Beta-D-Glucuronide diffusion extracellular to periplasm
   Isosorbide 5-Mononitrate 2-Beta-D-Glucuronide [extracellular space] ⇌ Isosorbide 5-Mononitrate 2-Beta-D-Glucuronide [periplasm]

678. Glucuronate transport in via proton symport Isosorbide 5-Mononitrate 2-Beta-D-Glucuronide, periplasmatic
   H+ [periplasm] + Isosorbide 5-Mononitrate 2-Beta-D-Glucuronide [periplasm] → H+ [cytosol] + Isosorbide 5-Mononitrate 2-Beta-D-Glucuronide [cytosol]

679. beta-glucuronidase reaction product export Isosorbide 5-Mononitrate, periplasmatic
   Isosorbide 5-Mononitrate [cytosol] → Isosorbide 5-Mononitrate [periplasm]

680. Isosorbide 5-Mononitrate  diffusion extracellular to periplasm
   Isosorbide 5-Mononitrate [extracellular space] ⇌ Isosorbide 5-Mononitrate [periplasm]

681. Ketoprofen Glucuronide diffusion extracellular to periplasm
   Ketoprofen Glucuronide [extracellular space] ⇌ Ketoprofen Glucuronide [periplasm]

682. Glucuronate transport in via proton symport Ketoprofen Glucuronide, periplasmatic
   H+ [periplasm] + Ketoprofen Glucuronide [periplasm] → H+ [cytosol] + Ketoprofen Glucuronide [cytosol]

Subsystem: Transport, periplasmatic